1953021.0 (lanl/friendlyNets): Reactions with no subsystem (part 2 of 2)
Organism: Selenomonadaceae bacterium UBA2829
220 reactions and 159 genes.

112. methionyl aminopeptidase
   gly-pro-L + H2O → Glycine + L-Proline  (cytosol)
   Genes: MCR5834558.1 or MCR5834276.1

113. FACOAL150(anteiso), EC 6.2.1.3
   fa4 + ATP + CoA → fa4coa + PPi + AMP  (cytosol)
   Genes: MCR5834121.1 or MCR5833237.1

114. isotetradecanoyl-phosphatidate cytidylyltransferase, EC 2.7.7.41
   1,2-diisotetradecanoyl-sn-glycerol 3-phosphate + CTP → PPi + H+ + CDP-1,2-diisotetradecanoylglycerol  (cytosol)
   Genes: MCR5834318.1

115. isotetradecanoyl-CDPdiacylglycerol-serine O-phosphatidyltransferase, EC 2.7.8.8
   CDP-1,2-diisotetradecanoylglycerol + L-Serine → Diisotetradecanoylphosphatidylserine + CMP + 2 H+  (cytosol)
   Genes: MCR5833290.1

116. isotetradecanoyl-phosphatidylserine decarboxylase, EC 4.1.1.65
   2 H+ + Diisotetradecanoylphosphatidylserine → Diisotetradecanoylphosphatidylethanolamine + CO2  (cytosol)
   Genes: MCR5833289.1

117. lactate oxidation, EC 1.1.2.3
   L-Lactate + Ubiquinone-8 → Pyruvate + Ubiquinol-8  (cytosol)
   Genes: MCR5833553.1

118. anteisopentadecanoyl-lipoteichoic acid synthesis (n=24), linked, N-acetylglucosamine substituted, EC 2.7.8.-
   Anteisopentadecanoyllipoteichoic acid (n=24), linked, unsubstituted + 24 UDP-N-acetylglucosamine ⇌ Anteisopentadecanoyllipoteichoic acid (n=24), linked, N-acetyl-D-glucosamine + 24 UDP  (cytosol)
   Genes: MCR5833999.1

119. 11-methyl-3-hydroxy-dodecanoyl-ACP hydro-lyase, EC 4.2.1.0
   11-methyl-3-hydroxy-dodecanoyl-ACP ⇌ 11-methyl-trans-dodec-2-enoyl-ACP + H2O  (cytosol)
   Genes: MCR5834449.1

120. guanylate kinase (GMP:dATP)
   dATP + H+ + GMP ⇌ dADP + GDP  (cytosol)
   Genes: MCR5833092.1

121. RNA transcription
   → RNA transcription  (cytosol)
   Genes: (MCR5833187.1 or MCR5833188.1) and MCR5833670.1 and MCR5834522.1 and MCR5834733.1 and MCR5833768.1 and (MCR5833187.1 or MCR5833188.1) and MCR5834866.1

122. 3-hydroxyacyl-[acyl-carrier-protein] dehydratase (n-C12:1), EC 4.2.1.61
   (R)-3-hydroxy-cis-dodec-5-enoyl-[acyl-carrier protein] ⇌ trans-3-cis-5-dodecenoyl-[acyl-carrier protein] + H2O  (cytosol)
   Genes: MCR5834449.1

123. murein D,D-carboxypeptidase (murein5p4p) (periplasm), EC 3.4.16.4
   two linked disacharide pentapeptide and tetrapeptide murein units (uncrosslinked, middle of chain) + H2O ⇌ D-Alanine + two linked disacharide tetrapeptide murein units (uncrosslinked, middle of chain)  (cytosol)
   Genes: MCR5834830.1 or MCR5833298.1

124. murein D,D-carboxypeptidase (murein5px4p) (periplasm), EC 3.4.16.4
   two disacharide linked murein units, pentapeptide crosslinked tetrapeptide (A2pm->D-ala) (middle of chain) + H2O ⇌ D-Alanine + two disacharide linked murein units, tetrapeptide corsslinked tetrapeptide (A2pm->D-ala) (middle of chain)  (cytosol)
   Genes: MCR5834830.1 or MCR5833298.1

125. murein D,D-endopeptidase (murein4px4p) (periplasm)
   two disacharide linked murein units, tetrapeptide corsslinked tetrapeptide (A2pm->D-ala) (middle of chain) + H2O ⇌ two linked disacharide tetrapeptide murein units (uncrosslinked, middle of chain)  (cytosol)
   Genes: MCR5834830.1 or MCR5833298.1

126. CDP-diacylglycerol synthetase (n-C12:0), EC 2.7.7.41
   1,2-didodecanoyl-sn-glycerol 3-phosphate + CTP → CDP-1,2-didodecanoylglycerol + PPi + H+  (cytosol)
   Genes: MCR5834318.1

127. Phosphatidylserine syntase (n-C12:0), EC 2.7.8.8
   L-Serine + CDP-1,2-didodecanoylglycerol → CMP + 2 H+ + phosphatidylserine didodecanoyl  (cytosol)
   Genes: MCR5833290.1

128. Phosphatidylserine decarboxylase (n-C12:0), EC 4.1.1.65
   phosphatidylserine didodecanoyl + 2 H+ → phosphatidylethanolamine didodecanoyl + CO2  (cytosol)
   Genes: MCR5833289.1

129. 14-methyl-3-hydroxy-hexa-decanoyl-ACP hydro-lyase, EC 4.2.1.0
   14-methyl-3-hydroxy-hexa-decanoyl-ACP ⇌ 14-methyl-trans-hexa-dec-2-enoyl-ACP + H2O  (cytosol)
   Genes: MCR5834449.1

130. aminopeptidase, EC 3.4.13.18
   Ala-Leu + H2O → L-Alanine + L-Leucine  (cytosol)
   Genes: MCR5834558.1 or MCR5834276.1

131. 15-methyl-3-hydroxy-hexa-decanoyl-ACP hydro-lyase, EC 4.2.1.0
   15-methyl-3-hydroxy-hexa-decanoyl-ACP ⇌ 15-methyl-trans-hexa-dec-2-enoyl-ACP + H2O  (cytosol)
   Genes: MCR5834449.1

132. FACOAL170(anteiso), EC 6.2.1.3
   fa12 + ATP + CoA → fa12coa + PPi + AMP  (cytosol)
   Genes: MCR5834121.1 or MCR5833237.1

133. Protein biosynthesis
   → Protein biosynthesis  (cytosol)
   Genes: (MCR5834827.1 and MCR5833518.1 and MCR5834159.1 and MCR5834311.1 and MCR5834097.1 and MCR5833498.1 and MCR5834821.1 and MCR5833745.1 and MCR5833802.1 and MCR5833759.1 and MCR5833757.1 and MCR5833619.1 and MCR5834032.1 and MCR5833754.1 and MCR5833842.1 and MCR5834765.1 and MCR5833765.1 and MCR5833925.1 and MCR5834637.1 and MCR5834049.1 and MCR5833841.1 and MCR5833746.1 and MCR5833741.1 and MCR5833825.1 and MCR5833924.1 and MCR5833742.1 and MCR5833200.1 and MCR5834073.1 and MCR5834227.1 and MCR5833751.1 and MCR5834708.1 and MCR5833671.1 and MCR5834387.1 and MCR5834585.1 and MCR5833744.1 and MCR5833823.1 and MCR5833753.1 and MCR5833576.1 and MCR5833760.1 and MCR5833349.1 and MCR5833743.1 and MCR5833131.1 and MCR5834816.1 and MCR5833380.1 and MCR5833748.1 and MCR5834249.1 and MCR5833881.1 and MCR5833750.1 and MCR5833403.1 and MCR5834820.1 and MCR5833756.1 and MCR5834312.1 and MCR5833755.1 and MCR5834095.1 and MCR5833764.1 and MCR5833738.1 and MCR5833210.1 and MCR5833457.1 and MCR5833758.1 and MCR5833769.1 and MCR5833767.1 and MCR5833217.1 and MCR5834136.1 and MCR5834800.1 and MCR5833737.1 and MCR5833209.1 and MCR5833766.1 and MCR5833747.1 and MCR5833708.1 and MCR5833749.1 and MCR5833804.1 and MCR5833752.1) or MCR5834840.1 or MCR5834819.1 or MCR5834822.1

134. dTDP-6-deoxy-L-mannose:NADP+ 4-oxidoreductase, EC 1.1.1.133
   GDP-L-rhamnose + NADP ⇌ GDP-4-oxo-L-rhamnose + NADPH + H+  (cytosol)
   Genes: MCR5833472.1

135. D-Mannitol-1-phosphate:NAD+ 5-oxidoreductase, EC 1.1.1.17
   NAD + D-mannitol-1-phosphate ⇌ NADH + H+ + D-fructose-6-phosphate  (cytosol)
   Genes: MCR5833486.1

136. D-mannose-6-phosphate aldose-ketose-isomerase, EC 5.3.1.8
   D-mannose-6-phosphate ⇌ D-fructose-6-phosphate  (cytosol)
   Genes: MCR5834109.1

137. D-glucose-6-phosphate aldose-ketose-isomerase, EC 5.3.1.9
   D-glucose-6-phosphate ⇌ D-fructose-6-phosphate  (cytosol)
   Genes: MCR5834782.1

138. CDP-diacylglycerol synthetase (n-C16:1), EC 2.7.7.41
   1,2-dihexadec-9-enoyl-sn-glycerol 3-phosphate + CTP → PPi + H+ + CDP-1,2-dihexadec-9-enoylglycerol  (cytosol)
   Genes: MCR5834318.1

139. Phosphatidylserine syntase (n-C16:1), EC 2.7.8.8
   CDP-1,2-dihexadec-9-enoylglycerol + L-Serine → phosphatidylserine dihexadec-9-enoyl + CMP + 2 H+  (cytosol)
   Genes: MCR5833290.1

140. Phosphatidylserine decarboxylase (n-C16:1), EC 4.1.1.65
   2 H+ + phosphatidylserine dihexadec-9-enoyl → phosphatidylethanolamine dihexadec-9enoyl + CO2  (cytosol)
   Genes: MCR5833289.1

141. anteisopentadecanoyl-phosphatidate cytidylyltransferase, EC 2.7.7.41
   1,2-dianteisopentadecanoyl-sn-glycerol 3-phosphate + CTP → PPi + H+ + CDP-1,2-dianteisopentadecanoylglycerol  (cytosol)
   Genes: MCR5834318.1

142. anteisopentadecanoyl-CDPdiacylglycerol-serine O-phosphatidyltransferase, EC 2.7.8.8
   CDP-1,2-dianteisopentadecanoylglycerol + L-Serine → Dianteisopentadecanoylphosphatidylserine + CMP + 2 H+  (cytosol)
   Genes: MCR5833290.1

143. anteisopentadecanoyl-phosphatidylserine decarboxylase, EC 4.1.1.65
   2 H+ + Dianteisopentadecanoylphosphatidylserine → Dianteisopentadecanoylphosphatidylethanolamine + CO2  (cytosol)
   Genes: MCR5833289.1

144. N-Acetyl-D-glucosamine(anhydrous)N-Acetylmuramyl-tripeptide amidase
   N-Acetyl-D-glucosamine(anhydrous)N-Acetylmuramyl-tripeptide + H2O ⇌ L-alanine-D-glutamate-meso-2,6-diaminoheptanedioate + N-Acetyl-D-glucosamine(anhydrous)N-Acetylmuramic acid  (cytosol)
   Genes: MCR5833359.1 or MCR5834382.1 or MCR5834584.1 or MCR5833045.1

145. anhydrous-N-Acetylmuramyl-tripeptide amidase
   1,6-anhydrous-N-Acetylmuramyl-tripeptide + H2O ⇌ 1,6-anhydrous-N-Acetylmuramate + L-alanine-D-glutamate-meso-2,6-diaminoheptanedioate  (cytosol)
   Genes: MCR5833359.1 or MCR5834382.1 or MCR5834584.1 or MCR5833045.1

146. anhydrous-N-Acetylmuramyl-tetrapeptide amidase
   1,6-anhydrous-N-Acetylmuramyl-tetrapeptide + H2O ⇌ L-alanine-D-glutamate-meso-2,6-diaminoheptanedioate-D-alanine + 1,6-anhydrous-N-Acetylmuramate  (cytosol)
   Genes: MCR5833359.1 or MCR5834382.1 or MCR5834584.1 or MCR5833045.1

147. N-Acetyl-D-glucosamine(anhydrous)N-Acetylmuramyl-tetrapeptide amidase
   N-Acetyl-D-glucosamine(anhydrous)N-Acetylmuramyl-tetrapeptide + H2O ⇌ L-alanine-D-glutamate-meso-2,6-diaminoheptanedioate-D-alanine + N-Acetyl-D-glucosamine(anhydrous)N-Acetylmuramic acid  (cytosol)
   Genes: MCR5833359.1 or MCR5834382.1 or MCR5834584.1 or MCR5833045.1

148. Lysophospholipase L2 (2-acylglycerophosphoglycerol, n-C14:1), EC 3.1.1.5
   2-Acyl-sn-glycero-3-phosphoglycerol tetradec-7-enoyl + H2O → H+ + Glycerophosphoglycerol + tetradecenoate  (cytosol)
   Genes: MCR5833382.1

149. 3-Phospho-D-glyceroyl phosphate phosphohydrolase, EC 3.6.1.7
   H2O + 1,3-Bisphospho-D-glycerate → Phosphate + H+ + 3-Phosphoglycerate  (cytosol)
   Genes: MCR5833433.1 or MCR5834578.1 or MCR5834274.1

150. Arbutin 6-phosphate glucohydrolase, EC 3.2.1.86
   H2O + Arbutin-6P ⇌ D-glucose-6-phosphate + Quinol  (cytosol)
   Genes: MCR5834687.1 or MCR5833299.1

151. 1-octadec-7-enoyl-sn-glycerol 3-phosphate O-acyltransferase (n-C18:1), EC 2.3.1.51
   Octadecenoyl-ACP + H+ + 1-octadec-11-enoyl-sn-glycerol 3-phosphate → 1,2-dioctadec-11-enoyl-sn-glycerol 3-phosphate + ACP  (cytosol)
   Genes: MCR5834218.1

152. CDP-diacylglycerol synthetase (n-C18:1), EC 2.7.7.41
   CTP + 1,2-dioctadec-11-enoyl-sn-glycerol 3-phosphate → CDP-1,2-dioctadec-11-enoylglycerol + PPi + H+  (cytosol)
   Genes: MCR5834318.1

153. Phosphatidylserine syntase (n-C18:1), EC 2.7.8.8
   L-Serine + CDP-1,2-dioctadec-11-enoylglycerol → phosphatidylserine dioctadec-11-enoyl + CMP + 2 H+  (cytosol)
   Genes: MCR5833290.1

154. Phosphatidylserine decarboxylase (n-C18:1), EC 4.1.1.65
   2 H+ + phosphatidylserine dioctadec-11-enoyl → phosphatidylethanolamine dioctadec-11-enoyl + CO2  (cytosol)
   Genes: MCR5833289.1

155. 6-phospho-beta-glucosidase
   H2O + Salicin-6P → D-glucose-6-phosphate + Saligenin  (cytosol)
   Genes: MCR5834687.1 or MCR5833299.1

156. anteisoheptadecanoyl-phosphatidate cytidylyltransferase, EC 2.7.7.41
   1,2-dianteisoheptadecanoyl-sn-glycerol 3-phosphate + CTP → PPi + H+ + CDP-1,2-dianteisoheptadecanoylglycerol  (cytosol)
   Genes: MCR5834318.1

157. anteisoheptadecanoyl-CDPdiacylglycerol-serine O-phosphatidyltransferase, EC 2.7.8.8
   CDP-1,2-dianteisoheptadecanoylglycerol + L-Serine → Dianteisoheptadecanoylphosphatidylserine + CMP + 2 H+  (cytosol)
   Genes: MCR5833290.1

158. anteisoheptadecanoyl-phosphatidylserine decarboxylase, EC 4.1.1.65
   2 H+ + Dianteisoheptadecanoylphosphatidylserine → Dianteisoheptadecanoylphosphatidylethanolamine + CO2  (cytosol)
   Genes: MCR5833289.1

159. 3-hydroxyacyl-[acyl-carrier-protein] dehydratase (n-C18:0), EC 4.2.1.61
   R-3-Hydroxyoctadecanoyl-acyl-carrierprotein- ⇌ trans-octadec-2-enoyl-[acyl-carrier protein] + H2O  (cytosol)
   Genes: MCR5834449.1

160. 10-methyl-3-hydroxy-dodecanoyl-ACP hydro-lyase, EC 4.2.1.0
   10-methyl-3-hydroxy-dodecanoyl-ACP ⇌ 10-methyl-trans-dodec-2-enoyl-ACP + H2O  (cytosol)
   Genes: MCR5834449.1

161. 3-Oxooctodecanoyl-ACP:malonyl-[acyl-carrier-protein] C-acyltransferase (decarboxylating), EC 2.3.1.0
   hexadecanoyl-acp + Malonyl-acyl-carrierprotein- → CO2 + ACP + 3-Oxooctodecanoyl-ACP  (cytosol)
   Genes: MCR5834458.1

162. 3-Hydroxyoctodecanoyl-ACP:NADP+ oxidoreductase, EC 1.1.1.0
   3-Oxooctodecanoyl-ACP + NADPH + H+ ⇌ 3-Hydroxyoctodecanoyl-ACP + NADP  (cytosol)
   Genes: MCR5834397.1

163. trans-Octodec-2-enoyl-ACP hydro-lyase, EC 4.2.1.0
   3-Hydroxyoctodecanoyl-ACP ⇌ trans-Octodec-2-enoyl-ACP + H2O  (cytosol)
   Genes: MCR5834449.1

164. isopentadecanoyl-lipoteichoic acid synthesis (n=24), linked, N-acetylglucosamine substituted, EC 2.7.8.-
   Isopentadecanoyllipoteichoic acid (n=24), linked, unsubstituted + 24 UDP-N-acetylglucosamine ⇌ Isopentadecanoyllipoteichoic acid (n=24), linked, N-acetyl-D-glucosamine + 24 UDP  (cytosol)
   Genes: MCR5833999.1

165. Lysophospholipase L2 (2-acylglycerophosphoethanolamine, n-C14:1), EC 3.1.1.5
   2-Acyl-sn-glycero-3-phosphoethanolamine tetradec-7-enoyl + H2O → H+ + Glycerophosphoethanolamine + tetradecenoate  (cytosol)
   Genes: MCR5833382.1

166. FACOAL140(ISO), EC 6.2.1.3
   fa1 + ATP + CoA → fa1coa + PPi + AMP  (cytosol)
   Genes: MCR5834121.1 or MCR5833237.1

167. CDP-diacylglycerol synthetase (n-C16:0), EC 2.7.7.41
   1,2-dihexadecanoyl-sn-glycerol 3-phosphate + CTP → CDP-1,2-dihexadecanoylglycerol + PPi + H+  (cytosol)
   Genes: MCR5834318.1

168. Phosphatidylserine syntase (n-C16:0), EC 2.7.8.8
   L-Serine + CDP-1,2-dihexadecanoylglycerol → CMP + 2 H+ + phosphatidylserine dihexadecanoyl  (cytosol)
   Genes: MCR5833290.1

169. Phosphatidylserine decarboxylase (n-C16:0), EC 4.1.1.65
   phosphatidylserine dihexadecanoyl + 2 H+ → phosphatidylethanolamine dihexadecanoyl + CO2  (cytosol)
   Genes: MCR5833289.1

170. FACOAL170(ISO), EC 6.2.1.3
   fa11 + ATP + CoA → fa11coa + PPi + AMP  (cytosol)
   Genes: MCR5834121.1 or MCR5833237.1

171. Lysophospholipase L1 (2-acylglycerophosphoethanolamine, n-C18:0) (periplasm), EC 3.1.1.5
   H2O + H+ + L-2-Lysophosphatidylethanolamine → Glycerophosphoethanolamine + ocdca  (cytosol)
   Genes: MCR5833382.1

172. 4-methyl-3-hydroxy-hexanoyl-ACP hydro-lyase, EC 4.2.1.0
   4-methyl-3-hydroxy-hexanoyl-ACP ⇌ 4-methyl-trans-hex-2-enoyl-ACP + H2O  (cytosol)
   Genes: MCR5834449.1

173. stearoyl-lipoteichoic acid synthesis (n=24), linked, N-acetylglucosamine substituted, EC 2.7.8.-
   Stearoyllipoteichoic acid (n=24), linked, unsubstituted + 24 UDP-N-acetylglucosamine ⇌ Stearoyllipoteichoic acid (n=24), linked, N-acetyl-D-glucosamine + 24 UDP  (cytosol)
   Genes: MCR5833999.1

174. FACOAL150(ISO), EC 6.2.1.3
   fa3 + ATP + CoA → fa3coa + PPi + AMP  (cytosol)
   Genes: MCR5834121.1 or MCR5833237.1

175. isopentadecanoyl-phosphatidate cytidylyltransferase, EC 2.7.7.41
   1,2-diisopentadecanoyl-sn-glycerol 3-phosphate + CTP → PPi + H+ + CDP-1,2-diisopentadecanoylglycerol  (cytosol)
   Genes: MCR5834318.1

176. isopentadecanoyl-CDPdiacylglycerol-serine O-phosphatidyltransferase, EC 2.7.8.8
   CDP-1,2-diisopentadecanoylglycerol + L-Serine → CMP + 2 H+ + Diisopentadecanoylphosphatidylserine  (cytosol)
   Genes: MCR5833290.1

177. isopentadecanoyl-phosphatidylserine decarboxylase, EC 4.1.1.65
   Diisopentadecanoylphosphatidylserine + 2 H+ → Diisopentadecanoylphosphatidylethanolamine + CO2  (cytosol)
   Genes: MCR5833289.1

178. isohexadecanoyl-lipoteichoic acid synthesis (n=24), linked, N-acetylglucosamine substituted, EC 2.7.8.-
   Isohexadecanoyllipoteichoic acid (n=24), linked, unsubstituted + 24 UDP-N-acetylglucosamine ⇌ Isohexadecanoyllipoteichoic acid (n=24), linked, N-acetyl-D-glucosamine + 24 UDP  (cytosol)
   Genes: MCR5833999.1

179. Lysophospholipase L2 (2-acylglycerophosphotidate, n-C14:1), EC 3.1.1.5
   2-tetradec-7-enoyl-sn-glycerol 3-phosphate + H2O → 2 H+ + Glycerol-3-phosphate + tetradecenoate  (cytosol)
   Genes: MCR5833382.1

180. murein D,D-endopeptidase (murein4px4px4p) (periplasm)
   three disacharide linked murein units (tetrapeptide crosslinked tetrapeptide (A2pm->D-ala) & tetrapeptide corsslinked tetrapeptide (A2pm->D-ala)) (middle of chain) + H2O ⇌ three disacharide linked murein units (tetrapeptide crosslinked tetrapeptide (A2pm->D-ala), one uncrosslinked tetrapaptide) (middle of chain)  (cytosol)
   Genes: MCR5834830.1 or MCR5833298.1

181. 6-phospho-beta-D-glucosyl-(1->4)-D-glucose 6-phosphoglucohydrolase, EC 3.2.1.86
   cellobiose 6-phoshate + H2O → D-Glucose + D-glucose-6-phosphate  (cytosol)
   Genes: MCR5834687.1 or MCR5833299.1

182. Maltodextrin phosphorylase (maltohexaose)
   Phosphate + Maltohexaose ⇌ Glucose-1-phosphate + Maltopentaose  (cytosol)
   Genes: MCR5834597.1

183. Maltodextrin phosphorylase (maltopentaose)
   Maltopentaose + Phosphate ⇌ Glucose-1-phosphate + Maltotetraose  (cytosol)
   Genes: MCR5834597.1

184. 1,4-alpha-glucan-branching enzyme
   Phosphate + Glycogen ⇌ Glucose-1-phosphate + glycogen(n-1)  (cytosol)
   Genes: MCR5834597.1

185. glycogen synthase (ADPGlc), EC 2.4.1.21
   glycogen(n-1) + ADPglucose ⇌ Glycogen + ADP  (cytosol)
   Genes: MCR5834873.1

186. 3-hydroxyacyl-[acyl-carrier-protein] dehydratase (n-C14:1), EC 4.2.1.61
   (R)-3-hydroxy-cis-myristol-7-eoyl-[acyl-carrier protein] ⇌ trans-3-cis-7-myristoleoyl-[acyl-carrier protein] + H2O  (cytosol)
   Genes: MCR5834449.1

187. myristoyl-lipoteichoic acid synthesis (n=24), linked, N-acetylglucosamine substituted, EC 2.7.8.-
   Myristoyllipoteichoic acid (n=24), linked, unsubstituted + 24 UDP-N-acetylglucosamine ⇌ Myristoyllipoteichoic acid (n=24), linked, N-acetyl-D-glucosamine + 24 UDP  (cytosol)
   Genes: MCR5833999.1

188. 4-amino-2-methyl-5-phosphomethylpyrimidine synthetase
   H2O + NAD + AIR ⇌ NADH + 2 Formate + 4 H+ + 4-Amino-5-phosphomethyl-2-methylpyrimidine  (cytosol)
   Genes: MCR5834187.1

189. isoheptadecanoyl-phosphatidate cytidylyltransferase, EC 2.7.7.41
   1,2-diisoheptadecanoyl-sn-glycerol 3-phosphate + CTP → PPi + H+ + CDP-1,2-diisoheptadecanoylglycerol  (cytosol)
   Genes: MCR5834318.1

190. isoheptadecanoyl-CDPdiacylglycerol-serine O-phosphatidyltransferase, EC 2.7.8.8
   CDP-1,2-diisoheptadecanoylglycerol + L-Serine → Diisoheptadecanoylphosphatidylserine + CMP + 2 H+  (cytosol)
   Genes: MCR5833290.1

191. isoheptadecanoyl-phosphatidylserine decarboxylase, EC 4.1.1.65
   2 H+ + Diisoheptadecanoylphosphatidylserine → Diisoheptadecanoylphosphatidylethanolamine + CO2  (cytosol)
   Genes: MCR5833289.1

192. isotetradecanoyl-lipoteichoic acid synthesis (n=24), linked, N-acetylglucosamine substituted, EC 2.7.8.-
   Isotetradecanoyllipoteichoic acid (n=24), linked, unsubstituted + 24 UDP-N-acetylglucosamine ⇌ Isotetradecanoyllipoteichoic acid (n=24), linked, N-acetyl-D-glucosamine + 24 UDP  (cytosol)
   Genes: MCR5833999.1

193. (S)-2-Aceto-2-hydroxybutanoate pyruvate-lyase (carboxylating), EC 2.2.1.6
   2-Oxobutyrate + 2-Hydroxyethyl-ThPP ⇌ TPP + 2-Aceto-2-hydroxybutanoate  (cytosol)
   Genes: (MCR5834176.1 or MCR5833078.1) and (MCR5834189.1 or MCR5834175.1)

194. 4-(phosphonooxy)threonine:NAD oxidoreductase, EC 1.1.1.262
   NAD + 4-(Phosphonooxy)-threonine → 3-Amino-2-oxopropyl phosphate + NADH + CO2  (cytosol)
   Genes: MCR5833100.1

195. rxn42230_c0, EC 2.5.1.17
   Reduced-Flavoproteins + 2 Cbi(II) + 2 ATP ⇌ Oxidized-Flavoproteins + 3 H+ + 2 Triphosphate + 2 Adenosyl cobinamide  (cytosol)
   Genes: MCR5834472.1

196. adenylate kinase (Inorganic triphosphate)
   AMP + Triphosphate ⇌ ADP + PPi  (cytosol)
   Genes: MCR5833762.1

197. rxn04132
   5-Hydroxyisourate + H2O → CO2 + H+ + (R)-Allantoin  (cytosol)

198. rxn04133
   H2O + 5-Hydroxyisourate → Allantoin + CO2 + H+  (cytosol)

199. RXN-13329
   Glyoxalate + NH3 → Iminoglycine + H2O  (cytosol)

200. O-Succinylbenzoyl-CoA 1,4-dihydroxy-2-naphthoate-lyase, EC 4.1.3.36
   Succinylbenzoyl-CoA → CoA + 1-4-Dihydroxy-2-naphthoate  (cytosol)

201. LPS heptose kinase I (LPS core synthesis)
   ATP + heptosyl-heptosyl-kdo2-lipidA → phospho-heptosyl-heptosyl-kdo2-lipidA + ADP + 4 H+  (cytosol)

202. heptosyltransferase III (LPS core synthesis)
   ADP-L-glycero-D-manno-heptose + phospho-heptosyl-heptosyl-kdo2-lipidA → ADP + heptosyl-phospho-heptosyl-heptosyl-kdo2-lipidA  (cytosol)

203. LPS heptose kinase II (LPS core synthesis)
   heptosyl-phospho-heptosyl-heptosyl-kdo2-lipidA + ATP → phospho-heptosyl-phospho-heptosyl-heptosyl-kdo2-lipidA + ADP + H+  (cytosol)

204. 3-deoxy-D-manno-octulosonic acid transferase III (LPS core biosynthesis)
   CMP-KDO + phospho-heptosyl-phospho-heptosyl-heptosyl-kdo2-lipidA → CMP + H+ + kdo-phospho-heptosyl-phospho-heptosyl-heptosyl-kdo2-lipidA  (cytosol)

205. rhamnosyltransferase I (LPS core biosynthesis)
   kdo-phospho-heptosyl-phospho-heptosyl-heptosyl-kdo2-lipidA + 4 H+ + dTDP-rhamnose → inner core oligosaccharide lipid A + dTDP  (cytosol)

206. glucosyltransferase I (LPS core synthesis)
   UDP-glucose + inner core oligosaccharide lipid A → UDP + 4 H+ + glucosyl-inner core oligosaccharide lipid A  (cytosol)

207. galactosyltransferase I (LPS core synthesis)
   glucosyl-inner core oligosaccharide lipid A + UDP-glucose → galactosyl-glucosyl-inner core oligosaccharide lipid A + UDP  (cytosol)

208. glucosyltransferase II (LPS core synthesis)
   UDP-glucose + galactosyl-glucosyl-inner core oligosaccharide lipid A → UDP + glucosyl-galactosyl-glucosyl-inner core oligosaccharide lipid A  (cytosol)

209. glucosyltransferase III (LPS core synthesis)
   glucosyl-galactosyl-glucosyl-inner core oligosaccharide lipid A + UDP-glucose → UDP + glucosyl-glucosyl-galactosyl-glucosyl-inner core oligosaccharide lipid A  (cytosol)

210. heptosyltransferase IV (LPS core synthesis)
   glucosyl-glucosyl-galactosyl-glucosyl-inner core oligosaccharide lipid A + ADP-L-glycero-D-manno-heptose → ADP + core oligosaccharide lipid A  (cytosol)

211. nitrite Reductase (Ubiquinole-8, periplasm)
   2 H2O + NH3 + 3 Ubiquinone-8 → 2 H+ + Nitrite + 3 Ubiquinol-8  (cytosol)

212. diacylglycerol kinase (n-C18:0), EC 2.7.1.107
   1,2-Diacyl-sn-glycerol dioctadecanoyl + ATP → ADP + 1,2-dioctadecanoyl-sn-glycerol 3-phosphate  (cytosol)

213. CDP-diacylglycerol synthetase (n-C18:0), EC 2.7.7.41
   1,2-dioctadecanoyl-sn-glycerol 3-phosphate + CTP → CDP-1,2-dioctadecanoylglycerol + PPi + H+  (cytosol)
   Genes: MCR5834318.1

214. Phosphatidylserine syntase (n-C18:0), EC 2.7.8.8
   L-Serine + CDP-1,2-dioctadecanoylglycerol → CMP + 2 H+ + phosphatidylserine dioctadecanoyl  (cytosol)
   Genes: MCR5833290.1

215. Phosphatidylserine decarboxylase (n-C18:0), EC 4.1.1.65
   phosphatidylserine dioctadecanoyl + 2 H+ → phosphatidylethanolamine dioctadecanoyl + CO2  (cytosol)
   Genes: MCR5833289.1

216. Adenosine 3',5'-bisphosphate 3'-phosphohydrolase, EC 3.1.3.7
   H2O + Adenosine 3-5-bisphosphate → Phosphate + AMP  (cytosol)

217. 4-amino-2-methyl-5-phosphomethylpyrimidine synthetase
   H2O + AIR → 2 Formate + 4 H+ + 4-Amino-5-phosphomethyl-2-methylpyrimidine  (cytosol)

218. RXN-7678
   Chlorophyll b + NADP → 7(1)-Hydroxychlorophyll a + NADPH + O2  (cytosol)

219. rxn12008, EC 2.5.1.-
   all-trans-Heptaprenyl diphosphate + Isopentenyldiphosphate → Farnesylfarnesylgeraniol + PPi + H+  (cytosol)

220. rxn06941, EC 2.5.1.11
   Isopentenyldiphosphate + Farnesylfarnesylgeraniol → PPi + all-trans-Heptaprenyl diphosphate  (cytosol)